One subsystem of RPMI_8226 (SysBioChalmers/EnzymeConstrained_humanModels), a genome-scale metabolic model of Homo sapiens: 8 reactions and 21 genes.

- 2-acyl-1-alkyl-sn-glycero-3-phosphate + H2O => 1-alkyl-2-acylglycerol + Pi in the cytosol. HMR_7598 (EC 3.1.3.4), encoded by LPIN2 or PLPPR2 or LPIN1 or PLPP2 or PLPP5 or PLPP3.
- 1-alkyl-2-acylglycerol + CDP-choline => 1-radyl-2-acyl-sn-glycero-3-phosphocholine + CMP + H+ in the cytosol. HMR_7600 (EC 2.7.8.2), encoded by CHPT1 or CEPT1.
- 1-radyl-2-acyl-sn-glycero-3-phosphocholine + H2O => 1-organyl-2-lyso-sn-glycero-3-phosphocholine + H+ + fatty acid pool in the cytosol. HMR_7615 (EC 3.1.1.4), encoded by PLA2G4A or PLA2G12A or PLA2G4D or JMJD7-PLA2G4B or PLAAT3 or PLA2G6 or PLA2G4B.
- 1-organyl-2-lyso-sn-glycero-3-phosphocholine + acyl-CoA pool => 1-radyl-2-acyl-sn-glycero-3-phosphocholine + CoA in the cytosol. HMR_7614 (EC 2.3.1.23), encoded by LPCAT2 or LPCAT3 or LPCAT1 or LPCAT4.
- 1-alkyl-2-acetyl-sn-glycerol + CDP-choline <=> 2-acetyl-1-alkyl-sn-glycero-3-phosphocholine + CMP + H+ in the cytosol. HMR_7610 (EC 2.7.8.2), encoded by CHPT1 or CEPT1.
- 2 H+ + 2 NADPH + acyl-CoA pool => CoA + 2 NADP+ + Hydroxy Alkyl Chain in the peroxisome. fatty acyl-CoA reduction, encoded by FAR2 or FAR1.
- 1-(1-alkenyl)-sn-glycero-3-phosphoethanolamine + acyl-CoA pool => CoA + O-1-alk-1-enyl-2-acyl-sn-glycero-3-phosphoethanolamine in the cytosol. HMR_7602 (EC 2.3.1.23), encoded by LPCAT2 or LPCAT3 or LPCAT1 or LPCAT4.
- H2O + O-1-alk-1-enyl-2-acyl-sn-glycero-3-phosphoethanolamine => 1-(1-alkenyl)-sn-glycero-3-phosphoethanolamine + H+ + fatty acid pool in the cytosol. HMR_7603 (EC 3.1.1.4), encoded by PLA2G4A or PLA2G12A or PLA2G4D or JMJD7-PLA2G4B or PLAAT3 or PLA2G6 or PLA2G4B.

Genes: LPIN2, PLPPR2, LPIN1, PLPP2, PLPP5, PLPP3, CHPT1, CEPT1, LPCAT2, LPCAT3, LPCAT1, LPCAT4, PLA2G4A, PLA2G12A, PLA2G4D, JMJD7-PLA2G4B, PLAAT3, PLA2G6, PLA2G4B, FAR2, FAR1

Subsystem: Ether lipid metabolism